Microbial metabolism in diverse environments - Tenacibaculum pacificus
KEGG pathway tpac01120
Organism: Tenacibaculum pacificus (Prokaryotes > Bacteria > Bacteroidota > Tenacibaculum)
Derived from the reference map by orthology, which does not show that the pathway is active here.
Class: Pathway map

## Pentose phosphate pathway, non-oxidative phase, fructose-6P => ribose-5P (module M00007, complete in this genome)
(1) D-Fructose 6-phosphate + D-Glyceraldehyde 3-phosphate <=> D-Erythrose 4-phosphate + D-Xylulose 5-phosphate (R01067, EC 2.2.1.1). Catalysed by transketolase: PG913_05540, PG913_07040.
(2) D-Erythrose 4-phosphate + D-Fructose 6-phosphate <=> Sedoheptulose 7-phosphate + D-Glyceraldehyde 3-phosphate. Sedoheptulose 7-phosphate + D-Glyceraldehyde 3-phosphate <=> D-Erythrose 4-phosphate + D-Fructose 6-phosphate (R08575, EC 2.2.1.2). Catalysed by transaldolase: fsa (PG913_04075).
(3) Sedoheptulose 7-phosphate + D-Glyceraldehyde 3-phosphate <=> D-Ribose 5-phosphate + D-Xylulose 5-phosphate (R01641, EC 2.2.1.1). Catalysed by transketolase: PG913_05540, PG913_07040.
(4) D-Xylulose 5-phosphate <=> D-Ribulose 5-phosphate. D-Ribulose 5-phosphate <=> D-Xylulose 5-phosphate (R01529, EC 5.1.3.1). Catalysed by ribulose-phosphate 3-epimerase: rpe (PG913_11115).
(5) D-Ribulose 5-phosphate <=> D-Ribose 5-phosphate. D-Ribose 5-phosphate <=> D-Ribulose 5-phosphate (R01056, EC 5.3.1.6). Catalysed by ribose 5-phosphate isomerase B: rpiB (PG913_12815).

## Entner-Doudoroff pathway, glucose-6P => glyceraldehyde-3P + pyruvate (module M00008, complete in this genome)
(1) beta-D-Glucose 6-phosphate <=> D-Glucono-1,5-lactone 6-phosphate. beta-D-Glucose 6-phosphate + NADP+ <=> D-Glucono-1,5-lactone 6-phosphate + NADPH + H+ (R02736, EC 1.1.1.363, 1.1.1.49). Catalysed by glucose-6-phosphate 1-dehydrogenase: zwf (PG913_01555).
(2) D-Glucono-1,5-lactone 6-phosphate <=> 6-Phospho-D-gluconate. D-Glucono-1,5-lactone 6-phosphate + H2O <=> 6-Phospho-D-gluconate (R02035, EC 3.1.1.31). Catalysed by 6-phosphogluconolactonase: pgl (PG913_01550).
(3) 6-Phospho-D-gluconate <=> 2-Dehydro-3-deoxy-6-phospho-D-gluconate. 6-Phospho-D-gluconate <=> 2-Dehydro-3-deoxy-6-phospho-D-gluconate + H2O (R02036, EC 4.2.1.12). Catalysed by phosphogluconate dehydratase: edd (PG913_01545).
(4) 2-Dehydro-3-deoxy-6-phospho-D-gluconate <=> D-Glyceraldehyde 3-phosphate + Pyruvate (R05605, EC 4.1.2.14). Catalysed by 2-dehydro-3-deoxyphosphogluconate aldolase / (4S)-4-hydroxy-2-oxoglutarate aldolase: eda (PG913_01540).

## Phosphate acetyltransferase-acetate kinase pathway, acetyl-CoA => acetate (module M00579, complete in this genome)
(1) Acetyl-CoA <=> Acetyl phosphate. Acetyl-CoA + Orthophosphate <=> CoA + Acetyl phosphate (R00230, EC 2.3.1.8). Catalysed by phosphate acetyltransferase: pta (PG913_02450).
(2) Acetyl phosphate <=> Acetate. ATP + Acetate <=> ADP + Acetyl phosphate (R00315, EC 2.7.2.1). Catalysed by acetate kinase: PG913_02455.

## Reductive pentose phosphate cycle (Calvin cycle) (module M00165, partly present)
(1) CO2 + D-Ribulose 1,5-bisphosphate <=> 3-Phospho-D-glycerate. Reaction R00024. No gene is listed for this step.
(2) 3-Phospho-D-glycerate <=> 3-Phospho-D-glyceroyl phosphate. ATP + 3-Phospho-D-glycerate <=> ADP + 3-Phospho-D-glyceroyl phosphate (R01512, EC 2.7.2.3). Catalysed by phosphoglycerate kinase: PG913_00730.
(3) 3-Phospho-D-glyceroyl phosphate <=> D-Glyceraldehyde 3-phosphate. D-Glyceraldehyde 3-phosphate + Orthophosphate + NAD+ <=> 3-Phospho-D-glyceroyl phosphate + NADH + H+ (R01061, EC 1.2.1.12). Catalysed by glyceraldehyde 3-phosphate dehydrogenase (phosphorylating): gap (PG913_04460), PG913_04840.
(4) D-Glyceraldehyde 3-phosphate <=> Glycerone phosphate (R01015, EC 5.3.1.1). Catalysed by triosephosphate isomerase (TIM): tpiA (PG913_09910).
(5) D-Glyceraldehyde 3-phosphate + Glycerone phosphate <=> D-Fructose 1,6-bisphosphate. D-Fructose 1,6-bisphosphate <=> Glycerone phosphate + D-Glyceraldehyde 3-phosphate (R01068, EC 4.1.2.13). Catalysed by fructose-bisphosphate aldolase, class II: fbaA (PG913_02335).
(6) D-Fructose 1,6-bisphosphate <=> D-Fructose 6-phosphate. D-Fructose 1,6-bisphosphate + H2O <=> D-Fructose 6-phosphate + Orthophosphate (R00762, EC 3.1.3.11). Catalysed by fructose-1,6-bisphosphatase I: fbp (PG913_12245).
(7) D-Fructose 6-phosphate + D-Glyceraldehyde 3-phosphate <=> D-Erythrose 4-phosphate + D-Xylulose 5-phosphate. Reaction R01067 (PG913_05540, PG913_07040), as in step 1 of module M00007.
(8) D-Erythrose 4-phosphate + Glycerone phosphate <=> Sedoheptulose 1,7-bisphosphate. Sedoheptulose 1,7-bisphosphate <=> Glycerone phosphate + D-Erythrose 4-phosphate (R01829, EC 4.1.2.13). Catalysed by fructose-bisphosphate aldolase, class II: fbaA.
(9) From the product of step 7: D-Erythrose 4-phosphate + D-Fructose 6-phosphate <=> Sedoheptulose 7-phosphate + D-Glyceraldehyde 3-phosphate. Reaction R08575 (fsa), as in step 2 of module M00007.
(10) From the product of step 8: Sedoheptulose 1,7-bisphosphate <=> Sedoheptulose 7-phosphate. Reaction R01845. No gene is listed for this step.
(11) Sedoheptulose 7-phosphate + D-Glyceraldehyde 3-phosphate <=> D-Ribose 5-phosphate + D-Xylulose 5-phosphate. Reaction R01641 (PG913_05540, PG913_07040), as in step 3 of module M00007.
(12) D-Ribose 5-phosphate <=> D-Ribulose 5-phosphate. Reaction R01056 (rpiB), as in step 5 of module M00007.
(13) From the product of step 11: D-Xylulose 5-phosphate <=> D-Ribulose 5-phosphate. Reaction R01529 (rpe), as in step 4 of module M00007.
(14) D-Ribulose 5-phosphate <=> D-Ribulose 1,5-bisphosphate. Reaction R01523. No gene is listed for this step.

## Pentose phosphate pathway (Pentose phosphate cycle) (module M00004, partly present)
(1) beta-D-Glucose 6-phosphate <=> D-Glucono-1,5-lactone 6-phosphate. Reaction R02736 (zwf), as in step 1 of module M00008. Alternatively: beta-D-Glucose 6-phosphate + NAD+ <=> D-Glucono-1,5-lactone 6-phosphate + NADH + H+ (R10907, EC 1.1.1.363). Catalysed by glucose-6-phosphate 1-dehydrogenase: zwf.
(2) D-Glucono-1,5-lactone 6-phosphate <=> 6-Phospho-D-gluconate. Reaction R02035 (pgl), as in step 2 of module M00008.
(3) 6-Phospho-D-gluconate <=> D-Ribulose 5-phosphate. Reaction R01528 or R10221. No gene is listed for this step.
(4) D-Ribulose 5-phosphate <=> D-Xylulose 5-phosphate. Reaction R01529 (rpe), as in step 4 of module M00007.
(5) From the product of step 3: D-Ribulose 5-phosphate <=> D-Ribose 5-phosphate. Reaction R01056 (rpiB), as in step 5 of module M00007.
(6) D-Ribose 5-phosphate + D-Xylulose 5-phosphate <=> Sedoheptulose 7-phosphate + D-Glyceraldehyde 3-phosphate. Reaction R01641 (PG913_05540, PG913_07040), as in step 3 of module M00007.
(7) Sedoheptulose 7-phosphate + D-Glyceraldehyde 3-phosphate <=> D-Erythrose 4-phosphate + D-Fructose 6-phosphate. Reaction R08575 (fsa), as in step 2 of module M00007.
(8) D-Erythrose 4-phosphate + D-Xylulose 5-phosphate <=> D-Fructose 6-phosphate + D-Glyceraldehyde 3-phosphate. Reaction R01067 (PG913_05540, PG913_07040), as in step 1 of module M00007.
(9) D-Fructose 6-phosphate <=> alpha-D-Glucose 6-phosphate. alpha-D-Glucose 6-phosphate <=> D-Fructose 6-phosphate (R13199, EC 5.3.1.9). Catalysed by glucose-6-phosphate isomerase: pgi (PG913_00685).
(10) alpha-D-Glucose 6-phosphate <=> beta-D-Glucose 6-phosphate (R02739, EC 5.3.1.9). Catalysed by glucose-6-phosphate isomerase: pgi.

## Further reactions
Acetyl-CoA <=> Malonyl-CoA. ATP + Acetyl-CoA + HCO3- <=> ADP + Orthophosphate + Malonyl-CoA (R00742, EC 6.4.1.2). Catalysed by acetyl-CoA carboxylase, biotin carboxylase subunit: accC (PG913_01480); acetyl-CoA carboxylase carboxyl transferase subunit alpha: PG913_06660; acetyl-CoA carboxylase carboxyl transferase subunit beta: accD (PG913_02330); acetyl-CoA carboxylase biotin carboxyl carrier protein: accB (PG913_01485).
(S)-Methylmalonyl-CoA <=> (R)-Methylmalonyl-CoA. (R)-Methylmalonyl-CoA <=> (S)-Methylmalonyl-CoA (R02765, EC 5.1.99.1). Catalysed by methylmalonyl-CoA/ethylmalonyl-CoA epimerase: mce (PG913_01645).
(R)-Methylmalonyl-CoA <=> Succinyl-CoA (R00833, EC 5.4.99.2). Catalysed by methylmalonyl-CoA mutase: PG913_02720.
Succinate <=> Fumarate. Quinone + Succinate <=> Hydroquinone + Fumarate (R02164, EC 1.3.5.1). Catalysed by succinate dehydrogenase flavoprotein subunit: PG913_12630; succinate dehydrogenase iron-sulfur subunit: PG913_12635; succinate dehydrogenase cytochrome b subunit: PG913_12625.
(S)-3-Hydroxybutanoyl-CoA <=> Acetoacetyl-CoA. (S)-3-Hydroxybutanoyl-CoA + NAD+ <=> Acetoacetyl-CoA + NADH + H+ (R01975, EC 1.1.1.35). Catalysed by 3-hydroxyacyl-CoA dehydrogenase: PG913_02880.
Acetoacetyl-CoA <=> Acetyl-CoA. 2 Acetyl-CoA <=> CoA + Acetoacetyl-CoA (R00238, EC 2.3.1.16, 2.3.1.9). Catalysed by acetyl-CoA C-acetyltransferase: PG913_10140; acetyl-CoA acyltransferase: PG913_02875.
2-Hydroxymuconate semialdehyde <=> 2-Hydroxymuconate. 2-Hydroxymuconate semialdehyde + NAD+ + H2O <=> 2-Hydroxymuconate + NADH + H+ (R02762, EC 1.2.1.85). Catalysed by aminomuconate-semialdehyde/2-hydroxymuconate-6-semialdehyde dehydrogenase: PG913_03415.
2-Hydroxymuconate <=> gamma-Oxalocrotonate (R03966, EC 5.3.2.6). Catalysed by 4-oxalocrotonate tautomerase: PG913_12010.
2-Hydroxy-5-methyl-cis,cis-muconic semialdehyde <=> 2-Hydroxy-5-methyl-cis,cis-muconate. 2-Hydroxy-5-methyl-cis,cis-muconic semialdehyde + NAD+ + H2O <=> 2-Hydroxy-5-methyl-cis,cis-muconate + NADH + H+ (R05353, EC 1.2.1.85). Catalysed by aminomuconate-semialdehyde/2-hydroxymuconate-6-semialdehyde dehydrogenase: PG913_03415.
2-Hydroxy-5-methyl-cis,cis-muconate <=> 2-Oxo-5-methyl-cis-muconate (R05389, EC 5.3.2.6). Catalysed by 4-oxalocrotonate tautomerase: PG913_12010.
Oxaloacetate <=> (S)-Malate. (S)-Malate + NAD+ <=> Oxaloacetate + NADH + H+ (R00342, EC 1.1.1.37). Catalysed by malate dehydrogenase: mdh (PG913_10060).
Succinate <=> Succinyl-CoA. ATP + Succinate + CoA <=> ADP + Orthophosphate + Succinyl-CoA (R00405, EC 6.2.1.5). Catalysed by succinyl-CoA synthetase alpha subunit: sucD (PG913_05085); succinyl-CoA synthetase beta subunit: sucC (PG913_04160).
2-Oxoglutarate <=> Isocitrate. Isocitrate + NADP+ <=> 2-Oxoglutarate + CO2 + NADPH + H+ (R00267, EC 1.1.1.42). Catalysed by isocitrate dehydrogenase: PG913_07900.
Isocitrate <=> cis-Aconitate. Isocitrate <=> cis-Aconitate + H2O (R01900, EC 4.2.1.3). Catalysed by aconitate hydratase 2 / 2-methylisocitrate dehydratase: PG913_05480.
cis-Aconitate <=> Citrate. Citrate <=> cis-Aconitate + H2O (R01325, EC 4.2.1.3). Catalysed by aconitate hydratase 2 / 2-methylisocitrate dehydratase: PG913_05480.
(2S)-Ethylmalonyl-CoA <=> (2R)-Ethylmalonyl-CoA (R09979, EC 5.1.99.1). Catalysed by methylmalonyl-CoA/ethylmalonyl-CoA epimerase: mce.
Oxaloacetate + Acetyl-CoA <=> Citrate. Citrate + CoA <=> Acetyl-CoA + H2O + Oxaloacetate (R00351, EC 2.3.3.1). Catalysed by citrate synthase: PG913_09085.
Isocitrate <=> Oxalosuccinate. Isocitrate + NADP+ <=> Oxalosuccinate + NADPH + H+ (R01899, EC 1.1.1.42). Catalysed by isocitrate dehydrogenase: PG913_07900.
Oxalosuccinate <=> 2-Oxoglutarate. Oxalosuccinate <=> 2-Oxoglutarate + CO2 (R00268, EC 1.1.1.42). Catalysed by isocitrate dehydrogenase: PG913_07900.
2-Oxoglutarate <=> L-Glutamate. L-Glutamate + NADP+ + H2O <=> 2-Oxoglutarate + Ammonia + NADPH + H+ (R00248, EC 1.4.1.4). Catalysed by glutamate dehydrogenase (NADP+): gdhA (PG913_12095).
Glutaryl-CoA <=> Crotonoyl-CoA. Glutaryl-CoA + Electron-transferring flavoprotein <=> Crotonoyl-CoA + Reduced electron-transferring flavoprotein + CO2 (R02488, EC 1.3.8.6). Catalysed by glutaryl-CoA dehydrogenase: PG913_00245.
L-2-Aminoadipate 6-semialdehyde <=> L-2-Aminoadipate (R13037). Catalysed by L-aminoadipate-semialdehyde dehydrogenase: PG913_12740.
Glycine <=> L-Serine. 5,10-Methylenetetrahydrofolate + Glycine + H2O <=> Tetrahydrofolate + L-Serine (R00945, EC 2.1.2.1). Catalysed by glycine hydroxymethyltransferase: PG913_05580.
2-Phospho-D-glycerate <=> Phosphoenolpyruvate. 2-Phospho-D-glycerate <=> Phosphoenolpyruvate + H2O (R00658, EC 4.2.1.11). Catalysed by enolase 1/2/3: eno (PG913_09090).
Phenylacetyl-CoA <=> 2-(1,2-Epoxy-1,2-dihydrophenyl)acetyl-CoA. Phenylacetyl-CoA + Oxygen + NADPH + H+ <=> 2-(1,2-Epoxy-1,2-dihydrophenyl)acetyl-CoA + H2O + NADP+ (R09838, EC 1.14.13.149). Catalysed by ring-1,2-phenylacetyl-CoA epoxidase subunit PaaE: PG913_12385.
(3S)-3-Hydroxyadipyl-CoA <=> 3-Oxoadipyl-CoA. (3S)-3-Hydroxyadipyl-CoA + NAD+ <=> 3-Oxoadipyl-CoA + NADH + H+ (R06941, EC 1.1.1.157). Catalysed by 3-hydroxybutyryl-CoA dehydrogenase: PG913_06110.
3-Oxoadipyl-CoA <=> Succinyl-CoA. Succinyl-CoA + Acetyl-CoA <=> CoA + 3-Oxoadipyl-CoA (R00829, EC 2.3.1.16). Catalysed by acetyl-CoA acyltransferase: PG913_02875.
Coenzyme M 7-mercaptoheptanoylthreonine-phosphate heterodisulfide <=> Coenzyme B + Coenzyme M. Coenzyme M 7-mercaptoheptanoylthreonine-phosphate heterodisulfide + Dihydromethanophenazine <=> Coenzyme B + Coenzyme M + Methanophenazine (R04540, EC 1.8.98.1). Catalysed by heterodisulfide reductase subunit D: PG913_04495.
Acetate <=> Acetyl-CoA. ATP + Acetate + CoA <=> AMP + Diphosphate + Acetyl-CoA (R00235, EC 6.2.1.1). Catalysed by acetyl-CoA synthetase: acs (PG913_03805).
Formate + Tetrahydrofolate <=> 10-Formyltetrahydrofolate. Tetrahydrofolate + Formate + ATP <=> ADP + Orthophosphate + 10-Formyltetrahydrofolate (R00943, EC 6.3.4.3). Catalysed by formate--tetrahydrofolate ligase: PG913_10775.
10-Formyltetrahydrofolate <=> 5,10-Methenyltetrahydrofolate. 5,10-Methenyltetrahydrofolate + H2O <=> 10-Formyltetrahydrofolate + H+ (R01655, EC 3.5.4.9). Catalysed by methylenetetrahydrofolate dehydrogenase (NADP+) / methenyltetrahydrofolate cyclohydrolase: folD (PG913_05295).
5,10-Methenyltetrahydrofolate <=> 5,10-Methylenetetrahydrofolate. 5,10-Methylenetetrahydrofolate + NADP+ <=> 5,10-Methenyltetrahydrofolate + NADPH (R01220, EC 1.5.1.5). Catalysed by methylenetetrahydrofolate dehydrogenase (NADP+) / methenyltetrahydrofolate cyclohydrolase: folD.
5,10-Methylenetetrahydrofolate <=> 5-Methyltetrahydrofolate. 5-Methyltetrahydrofolate + NAD+ <=> 5,10-Methylenetetrahydrofolate + NADH + H+ (R07168, EC 1.5.1.54). Catalysed by methylenetetrahydrofolate reductase (NADH): metF (PG913_07185).
(2R)-3-Sulfolactate <=> 3-Sulfopyruvate. (2R)-3-Sulfolactate + NAD+ <=> 3-Sulfopyruvate + NADH + H+ (R07136, EC 1.1.1.37). Catalysed by malate dehydrogenase: mdh.
D-Galactonate <=> 2-Dehydro-3-deoxy-D-galactonate. D-Galactonate <=> 2-Dehydro-3-deoxy-D-galactonate + H2O (R03033, EC 4.2.1.6). Catalysed by galactonate dehydratase: dgoD (PG913_01535).
L-Aspartate <=> 4-Phospho-L-aspartate. ATP + L-Aspartate <=> ADP + 4-Phospho-L-aspartate (R00480, EC 2.7.2.4). Catalysed by aspartate kinase: PG913_12235; bifunctional aspartokinase / homoserine dehydrogenase 1: thrA (PG913_07270).
4-Phospho-L-aspartate <=> L-Aspartate 4-semialdehyde. L-Aspartate 4-semialdehyde + Orthophosphate + NADP+ <=> 4-Phospho-L-aspartate + NADPH + H+ (R02291, EC 1.2.1.11). Catalysed by aspartate-semialdehyde dehydrogenase: PG913_00550.
Oxaloacetate <=> Phosphoenolpyruvate. ATP + Oxaloacetate <=> ADP + Phosphoenolpyruvate + CO2 (R00341, EC 4.1.1.49). Catalysed by phosphoenolpyruvate carboxykinase (ATP): pckA (PG913_10600).
(S)-Malate <=> Pyruvate + CO2. (S)-Malate + NADP+ <=> Pyruvate + CO2 + NADPH + H+ (R00216, EC 1.1.1.40). Catalysed by malate dehydrogenase (oxaloacetate-decarboxylating)(NADP+): PG913_00805.
Sulfate <=> Adenylyl sulfate. ATP + Sulfate <=> Diphosphate + Adenylyl sulfate (R00529, EC 2.7.7.4). Catalysed by sulfate adenylyltransferase subunit 1: PG913_07240; sulfate adenylyltransferase subunit 2: cysD (PG913_07245).
3'-Phosphoadenylyl sulfate <=> Sulfite. Thioredoxin + 3'-Phosphoadenylyl sulfate <=> Thioredoxin disulfide + Sulfite + Adenosine 3',5'-bisphosphate (R02021, EC 1.8.4.8). Catalysed by phosphoadenosine phosphosulfate reductase: PG913_07250.
Nitrite <=> Ammonia. Ammonia + 2 H2O + 6 Oxidized ferredoxin <=> Nitrite + 6 Reduced ferredoxin + 6 H+ (R00790, EC 1.7.7.1). Catalysed by ferredoxin-nitrite reductase: PG913_07230.
(Z)-But-2-ene-1,2,3-tricarboxylate <=> (2S,3R)-3-Hydroxybutane-1,2,3-tricarboxylate. (2S,3R)-3-Hydroxybutane-1,2,3-tricarboxylate <=> (Z)-But-2-ene-1,2,3-tricarboxylate + H2O (R04425, EC 4.2.1.99). Catalysed by aconitate hydratase 2 / 2-methylisocitrate dehydratase: PG913_05480.
Acetaldehyde <=> Acetate. Acetaldehyde + NAD+ + H2O <=> Acetate + NADH + H+ (R00710, EC 1.2.1.3). Catalysed by aldehyde dehydrogenase (NAD+): PG913_11240.
Fumarate + Acetoacetate <=> 4-Fumarylacetoacetate. Acetoacetate + Fumarate <=> 4-Fumarylacetoacetate + H2O (R01364, EC 3.7.1.2). Catalysed by fumarylacetoacetase: fahA (PG913_05575).
Pyruvate <=> Phosphoenolpyruvate. ATP + Pyruvate <=> ADP + Phosphoenolpyruvate (R00200, EC 2.7.1.40). Catalysed by pyruvate kinase: pyk (PG913_11885).
Pyruvate <=> Acetyl-CoA. Pyruvate + CoA + NAD+ <=> Acetyl-CoA + CO2 + NADH + H+ (R00209, EC 1.2.1.104). Catalysed by pyruvate dehydrogenase E1 component subunit alpha: pdhA (PG913_10215); pyruvate dehydrogenase E1 component subunit beta: PG913_11395; dihydrolipoyl dehydrogenase: lpdA (PG913_04650), lpdA (PG913_10380); pyruvate dehydrogenase E2 component (dihydrolipoyllysine-residue acetyltransferase): PG913_10220.
(S)-3-Hydroxybutanoyl-CoA <=> Acetoacetyl-CoA. (S)-3-Hydroxybutanoyl-CoA + NADP+ <=> Acetoacetyl-CoA + NADPH + H+ (R01976, EC 1.1.1.157). Catalysed by 3-hydroxybutyryl-CoA dehydrogenase: PG913_06110.
2-Oxoglutarate <=> Succinyl-CoA. 2-Oxoglutarate + CoA + NAD+ <=> Succinyl-CoA + CO2 + NADH + H+ (R08549, EC 1.2.1.105). Catalysed by 2-oxoglutarate dehydrogenase E1 component: PG913_01260; dihydrolipoyl dehydrogenase: lpdA; 2-oxoglutarate dehydrogenase E2 component (dihydrolipoamide succinyltransferase): odhB (PG913_01265), PG913_07755.
L-Glutamate <=> L-Glutamyl-tRNA(Glu). tRNA(Glu) + L-Glutamate + ATP <=> L-Glutamyl-tRNA(Glu) + Diphosphate + AMP (R05578, EC 6.1.1.17). Catalysed by glutamyl-tRNA synthetase: gltX (PG913_00055).
L-Glutamyl-tRNA(Glu) <=> (S)-4-Amino-5-oxopentanoate. L-Glutamyl-tRNA(Glu) + NADPH + H+ <=> (S)-4-Amino-5-oxopentanoate + tRNA(Glu) + NADP+ (R04109, EC 1.2.1.70). Catalysed by glutamyl-tRNA reductase: hemA (PG913_07795).
(S)-4-Amino-5-oxopentanoate <=> 5-Aminolevulinate. 5-Aminolevulinate <=> (S)-4-Amino-5-oxopentanoate (R02272, EC 5.4.3.8). Catalysed by glutamate-1-semialdehyde 2,1-aminomutase: PG913_04915, hemL (PG913_07780).
5-Aminolevulinate <=> Porphobilinogen. 2 5-Aminolevulinate <=> Porphobilinogen + 2 H2O (R00036, EC 4.2.1.24). Catalysed by porphobilinogen synthase: hemB (PG913_07785).
Porphobilinogen <=> Hydroxymethylbilane. 4 Porphobilinogen + H2O <=> Hydroxymethylbilane + 4 Ammonia (R00084, EC 2.5.1.61). Catalysed by hydroxymethylbilane synthase: hemC (PG913_07790).
Hydroxymethylbilane <=> Uroporphyrinogen III. Hydroxymethylbilane <=> Uroporphyrinogen III + H2O (R03165, EC 4.2.1.75). Catalysed by uroporphyrinogen-III synthase: PG913_00885.
Uroporphyrinogen III <=> Precorrin 2. 2 S-Adenosyl-L-methionine + Uroporphyrinogen III <=> 2 S-Adenosyl-L-homocysteine + Precorrin 2 (R03194, EC 2.1.1.107). Catalysed by uroporphyrin-III C-methyltransferase: cobA (PG913_07225).
3-Phospho-D-glycerate <=> 3-Phosphonooxypyruvate. 3-Phospho-D-glycerate + NAD+ <=> 3-Phosphonooxypyruvate + NADH + H+ (R01513, EC 1.1.1.95). Catalysed by D-3-phosphoglycerate dehydrogenase / 2-oxoglutarate reductase: PG913_01210, serA (PG913_03390), PG913_06995.
D-Ribose 5-phosphate <=> 5-Phospho-alpha-D-ribose 1-diphosphate. ATP + D-Ribose 5-phosphate <=> AMP + 5-Phospho-alpha-D-ribose 1-diphosphate (R01049, EC 2.7.6.1). Catalysed by ribose-phosphate pyrophosphokinase: PG913_00320, PG913_02965.
L-Serine <=> O-Acetyl-L-serine. L-Serine + Acetyl-CoA <=> O-Acetyl-L-serine + CoA (R00586, EC 2.3.1.30). Catalysed by serine O-acetyltransferase: PG913_07205.
L-Serine <=> 5,10-Methylenetetrahydromethanopterin. L-Serine + 5,6,7,8-Tetrahydromethanopterin <=> 5,10-Methylenetetrahydromethanopterin + Glycine + H2O (R09099, EC 2.1.2.1). Catalysed by glycine hydroxymethyltransferase: PG913_05580.
2-Phospho-D-glycerate <=> 3-Phospho-D-glycerate (R01518, EC 5.4.2.12). Catalysed by 2,3-bisphosphoglycerate-independent phosphoglycerate mutase: gpmI (PG913_01830).
alpha-D-Glucose 6-phosphate <=> beta-D-Fructose 6-phosphate (R02740, EC 5.3.1.9). Catalysed by glucose-6-phosphate isomerase: pgi.
Homogentisate <=> 4-Maleylacetoacetate. Homogentisate + Oxygen <=> 4-Maleylacetoacetate (R02519, EC 1.13.11.5). Catalysed by homogentisate 1,2-dioxygenase: PG913_00660.
L-Aspartate 4-semialdehyde <=> (2S,4S)-4-Hydroxy-2,3,4,5-tetrahydrodipicolinate. L-Aspartate 4-semialdehyde + Pyruvate <=> (2S,4S)-4-Hydroxy-2,3,4,5-tetrahydrodipicolinate + H2O (R10147, EC 4.3.3.7). Catalysed by 4-hydroxy-tetrahydrodipicolinate synthase: dapA (PG913_07405).
3-Hydroxypimeloyl-CoA <=> 3-Oxopimeloyl-CoA. 3-Hydroxypimeloyl-CoA + NAD+ <=> 3-Oxopimeloyl-CoA + NADH + H+ (R05305, EC 1.1.1.35). Catalysed by 3-hydroxyacyl-CoA dehydrogenase: PG913_02880.
3-Oxopimeloyl-CoA <=> Glutaryl-CoA. 3-Oxopimeloyl-CoA + CoA <=> Glutaryl-CoA + Acetyl-CoA (R05586, EC 2.3.1.16). Catalysed by acetyl-CoA acyltransferase: PG913_02875.
3'-Phosphoadenylyl sulfate <=> Adenylyl sulfate. 3'-Phosphoadenylyl sulfate + H2O <=> Adenylyl sulfate + Orthophosphate (R00508, EC 3.1.3.7). Catalysed by bifunctional oligoribonuclease and PAP phosphatase NrnA: PG913_09745.
O-Succinyl-L-homoserine + Hydrogen sulfide <=> L-Homocysteine + Succinate (R01288, EC 2.5.1.-). Catalysed by O-succinylhomoserine sulfhydrylase: PG913_07265.
Thiosulfate <=> Sulfite. Thiosulfate + Cyanide ion <=> Sulfite + Thiocyanate (R01931, EC 2.8.1.1). Catalysed by thiosulfate sulfurtransferase: PG913_01845.
UDP-glucose <=> UDP-glucuronate. UDP-glucose + H2O + 2 NAD+ <=> UDP-glucuronate + 2 NADH + 2 H+ (R00286, EC 1.1.1.22). Catalysed by UDPglucose 6-dehydrogenase: PG913_02545.
D-Fructose 1-phosphate <=> Glycerone phosphate. D-Fructose 1-phosphate <=> Glycerone phosphate + D-Glyceraldehyde (R02568, EC 4.1.2.13). Catalysed by fructose-bisphosphate aldolase, class II: fbaA.
D-Glucose 1-phosphate <=> alpha-D-Glucose 6-phosphate (R00959, EC 5.4.2.2). Catalysed by phosphoglucomutase: PG913_04955.
Butanoyl-CoA <=> Crotonoyl-CoA. Butanoyl-CoA + NAD+ <=> Crotonoyl-CoA + NADH + H+ (R01171, EC 1.3.1.44). Catalysed by enoyl-[acyl-carrier protein] reductase / trans-2-enoyl-CoA reductase (NAD+): PG913_03905.
Pyridoxamine <=> Pyridoxal. Pyridoxamine + H2O + Oxygen <=> Pyridoxal + Ammonia + Hydrogen peroxide (R01710, EC 1.4.3.5). Catalysed by pyridoxamine 5'-phosphate oxidase: pdxH (PG913_09765).
Pyridoxine <=> Pyridoxal. Pyridoxine + Oxygen <=> Pyridoxal + Hydrogen peroxide (R01711, EC 1.4.3.5). Catalysed by pyridoxamine 5'-phosphate oxidase: pdxH.
L-Homoserine <=> O-Phospho-L-homoserine. ATP + L-Homoserine <=> ADP + O-Phospho-L-homoserine (R01771, EC 2.7.1.39). Catalysed by homoserine kinase: PG913_06925.
O-Phospho-L-homoserine <=> L-Threonine. O-Phospho-L-homoserine + H2O <=> L-Threonine + Orthophosphate (R01466, EC 4.2.3.1). Catalysed by threonine synthase: thrC (PG913_06930).
L-Homoserine <=> L-Aspartate 4-semialdehyde. L-Homoserine + NAD+ <=> L-Aspartate 4-semialdehyde + NADH + H+ (R01773, EC 1.1.1.3). Catalysed by bifunctional aspartokinase / homoserine dehydrogenase 1: thrA.
L-Homoserine <=> L-Aspartate 4-semialdehyde. L-Homoserine + NADP+ <=> L-Aspartate 4-semialdehyde + NADPH + H+ (R01775, EC 1.1.1.3). Catalysed by bifunctional aspartokinase / homoserine dehydrogenase 1: thrA.
LL-2,6-Diaminoheptanedioate <=> meso-2,6-Diaminoheptanedioate (R02735, EC 5.1.1.7). Catalysed by diaminopimelate epimerase: dapF (PG913_04830).
meso-2,6-Diaminoheptanedioate <=> L-Lysine. meso-2,6-Diaminoheptanedioate <=> L-Lysine + CO2 (R00451, EC 4.1.1.20). Catalysed by diaminopimelate decarboxylase: lysA (PG913_07080).
D-Allose 6-phosphate <=> D-Allulose 6-phosphate (R09030, EC 5.3.1.6). Catalysed by ribose 5-phosphate isomerase B: rpiB.
3-Hydroxy-3-(4-methylpent-3-en-1-yl)glutaryl-CoA <=> 7-Methyl-3-oxo-6-octenoyl-CoA. 3-Hydroxy-3-(4-methylpent-3-en-1-yl)glutaryl-CoA <=> 7-Methyl-3-oxo-6-octenoyl-CoA + Acetate (R08090, EC 4.1.3.4). Catalysed by hydroxymethylglutaryl-CoA lyase: PG913_06430.
7-Methyl-3-oxo-6-octenoyl-CoA <=> 5-Methylhex-4-enoyl-CoA + Acetyl-CoA. 7-Methyl-3-oxo-6-octenoyl-CoA + CoA <=> 5-Methylhex-4-enoyl-CoA + Acetyl-CoA (R08091, EC 2.3.1.16). Catalysed by acetyl-CoA acyltransferase: PG913_02875.
5-Methyl-3-oxo-4-hexenoyl-CoA <=> 3-Methylcrotonyl-CoA. 5-Methyl-3-oxo-4-hexenoyl-CoA + CoA <=> 3-Methylcrotonyl-CoA + Acetyl-CoA (R08095, EC 2.3.1.16). Catalysed by acetyl-CoA acyltransferase: PG913_02875.
O-Phospho-L-serine <=> 3-Phosphonooxypyruvate. O-Phospho-L-serine + 2-Oxoglutarate <=> 3-Phosphonooxypyruvate + L-Glutamate (R04173, EC 2.6.1.52). Catalysed by phosphoserine aminotransferase: serC (PG913_06990).
2,3,4,5-Tetrahydrodipicolinate <=> (2S,4S)-4-Hydroxy-2,3,4,5-tetrahydrodipicolinate. 2,3,4,5-Tetrahydrodipicolinate + NAD+ + H2O <=> (2S,4S)-4-Hydroxy-2,3,4,5-tetrahydrodipicolinate + NADH + H+ (R04198, EC 1.17.1.8). Catalysed by 4-hydroxy-tetrahydrodipicolinate reductase: dapB (PG913_03240).
2,3,4,5-Tetrahydrodipicolinate <=> (2S,4S)-4-Hydroxy-2,3,4,5-tetrahydrodipicolinate. 2,3,4,5-Tetrahydrodipicolinate + NADP+ + H2O <=> (2S,4S)-4-Hydroxy-2,3,4,5-tetrahydrodipicolinate + NADPH + H+ (R04199, EC 1.17.1.8). Catalysed by 4-hydroxy-tetrahydrodipicolinate reductase: dapB.
2,3,4,5-Tetrahydrodipicolinate <=> N-Succinyl-2-L-amino-6-oxoheptanedioate. Succinyl-CoA + 2,3,4,5-Tetrahydrodipicolinate + H2O <=> CoA + N-Succinyl-2-L-amino-6-oxoheptanedioate (R04365, EC 2.3.1.117). Catalysed by 2,3,4,5-tetrahydropyridine-2,6-dicarboxylate N-succinyltransferase: PG913_04880.
N-Succinyl-LL-2,6-diaminoheptanedioate <=> N-Succinyl-2-L-amino-6-oxoheptanedioate. N-Succinyl-LL-2,6-diaminoheptanedioate + 2-Oxoglutarate <=> N-Succinyl-2-L-amino-6-oxoheptanedioate + L-Glutamate (R04475, EC 2.6.1.17). Catalysed by acetylornithine/N-succinyldiaminopimelate aminotransferase: PG913_07130.
Chloroacetaldehyde <=> Chloroacetic acid. Chloroacetaldehyde + NAD+ + H2O <=> Chloroacetic acid + NADH + H+ (R05286, EC 1.2.1.3). Catalysed by aldehyde dehydrogenase (NAD+): PG913_11240.
trans-3-Chloroallyl aldehyde <=> trans-3-Chloroacrylic acid. trans-3-Chloroallyl aldehyde + H2O <=> trans-3-Chloroacrylic acid + 2 H+ (R05237, EC 1.2.1.3). Catalysed by aldehyde dehydrogenase (NAD+): PG913_11240.
cis-3-Chloroallyl aldehyde <=> cis-3-Chloroacrylic acid. cis-3-Chloroallyl aldehyde + H2O <=> cis-3-Chloroacrylic acid + 2 H+ (R05238, EC 1.2.1.3). Catalysed by aldehyde dehydrogenase (NAD+): PG913_11240.
Benzoylacetyl-CoA <=> Benzoyl-CoA. Benzoylacetyl-CoA + CoA <=> Benzoyl-CoA + Acetyl-CoA (R05506, EC 2.3.1.16). Catalysed by acetyl-CoA acyltransferase: PG913_02875.
2-Aminoethylphosphonate <=> Phosphonoacetaldehyde. 2-Aminoethylphosphonate + Oxygen + H2O <=> Phosphonoacetaldehyde + Ammonia + Hydrogen peroxide (R13389, EC 1.5.3.27). Catalysed by 2-(methylaminoethyl)phosphonate oxidase: PG913_06885.
3,24-Dioxocholest-4-en-26-oyl-CoA <=> 3-Oxochol-4-en-24-oyl-CoA. 3,24-Dioxocholest-4-en-26-oyl-CoA + CoA <=> 3-Oxochol-4-en-24-oyl-CoA + Propanoyl-CoA (R13467, EC 2.3.1.16). Catalysed by acetyl-CoA acyltransferase: PG913_02875.
3,22-Dioxochol-4-en-24-oyl-CoA <=> 3-Oxopregnene-20-carboxyl-CoA. 3,22-Dioxochol-4-en-24-oyl-CoA + CoA <=> 3-Oxopregnene-20-carboxyl-CoA + Acetyl-CoA (R13471, EC 2.3.1.16). Catalysed by acetyl-CoA acyltransferase: PG913_02875.
3-[(3aS,4S,5R,7aS)-5-Hydroxy-7a-methyl-1-oxooctahydro-1H-inden-4-yl]-3-oxopropanoyl-CoA <=> (3aS,4S,5R,7aS)-5-Hydroxy-7a-methyl-1-oxooctahydro-1H-indene-4-carboxyl-CoA + Acetyl-CoA. 3-[(3aS,4S,5R,7aS)-5-Hydroxy-7a-methyl-1-oxooctahydro-1H-inden-4-yl]-3-oxopropanoyl-CoA + CoA <=> (3aS,4S,5R,7aS)-5-Hydroxy-7a-methyl-1-oxooctahydro-1H-indene-4-carboxyl-CoA + Acetyl-CoA (R13479, EC 2.3.1.16). Catalysed by acetyl-CoA acyltransferase: PG913_02875.
9-Carboxy-6-methyl-3,7-dioxononanoyl-CoA <=> 7-Carboxy-4-methyl-5-oxoheptanoyl-CoA. 9-Carboxy-6-methyl-3,7-dioxononanoyl-CoA + CoA <=> 7-Carboxy-4-methyl-5-oxoheptanoyl-CoA + Acetyl-CoA (R13483, EC 2.3.1.16). Catalysed by acetyl-CoA acyltransferase: PG913_02875.

## Other genes on the map
PG913_00635: 2Fe-2S iron-sulfur cluster-binding protein [K04755]

## Modules complete in this genome
Pentose phosphate pathway, non-oxidative phase, fructose-6P => ribose-5P (M00007)
Entner-Doudoroff pathway, glucose-6P => glyceraldehyde-3P + pyruvate (M00008)
Phosphate acetyltransferase-acetate kinase pathway, acetyl-CoA => acetate (M00579)

## Related pathways
Glycolysis / Gluconeogenesis; Citrate cycle (TCA cycle); Pentose phosphate pathway; Fructose and mannose metabolism; Ascorbate and aldarate metabolism; Purine metabolism; Glycine, serine and threonine metabolism; Lysine biosynthesis; Lysine degradation; Tyrosine metabolism; Phenylalanine metabolism; Benzoate degradation; Pyruvate metabolism; Xylene degradation; Chloroalkane and chloroalkene degradation; Glyoxylate and dicarboxylate metabolism; Styrene degradation; Methane metabolism; Carbon fixation by Calvin cycle; Other carbon fixation pathways; Vitamin B6 metabolism; Nicotinate and nicotinamide metabolism; Pinene, camphor and geraniol degradation; Nitrogen metabolism; Sulfur metabolism
